One subsystem of SRR22360833_bin.13 (ParkinsonLab/Chicken_microbiome), a genome-scale metabolic model of an organism or community that the file does not name: 3 reactions and 2 genes.

- 2-Oxoglutarate + L-Leucine <-> L-Glutamate + 4MOP in the cytosol. L-Leucine:2-oxoglutarate aminotransferase (EC 2.6.1.42), encoded by k141_179329_5919_4864 or k141_185913_2677_1505.
- 2-Oxoglutarate + L-Valine <-> L-Glutamate + 3-Methyl-2-oxobutanoate in the cytosol. L-Valine:2-oxoglutarate aminotransferase (EC 2.6.1.42), encoded by k141_179329_5919_4864 or k141_185913_2677_1505.
- 2-Oxoglutarate + L-Isoleucine <-> L-Glutamate + 3MOP in the cytosol. L-Isoleucine:2-oxoglutarate aminotransferase (EC 2.6.1.42), encoded by k141_179329_5919_4864 or k141_185913_2677_1505.

Genes: k141_179329_5919_4864, k141_185913_2677_1505

Subsystem: L-leucine degradation V (oxidative Stickland reaction)